KBase model GCF_900087055.1: Valine, leucine and isoleucine degradation
Organism: Plesiomonas shigelloides
7 reactions and 7 genes.
The model file names no subsystems; reactions are grouped by the subsystem or pathway that their identifiers have in BiGG, VMH, KEGG or MetaCyc, so a group may be only a fragment of its pathway.

- NAD + 2-methyl-3-hydroxy-butyryl-CoA ⇌ NADH + H+ + 2-Methylacetoacetyl-CoA in the cytosol. (2S,3S)-3-hydroxy-2-methylbutanoyl-CoA:NAD+ oxidoreductase (EC 1.1.1.178, 1.1.1.35), encoded by NCTC7364_RS14980 and NCTC7364_RS04465.
- Acetyl-CoA + Propionyl-CoA ⇌ CoA + 2-Methylacetoacetyl-CoA in the cytosol. acetyl-CoA:propanoyl-CoA 2-C-acetyltransferase (EC 2.3.1.16, 2.3.1.9), encoded by NCTC7364_RS04460 and NCTC7364_RS09930 and NCTC7364_RS14985.
- 2-Oxoglutarate + L-Isoleucine ⇌ L-Glutamate + 3MOP in the cytosol. L-Isoleucine:2-oxoglutarate aminotransferase (EC 2.6.1.42), encoded by NCTC7364_RS00450.
- 2-Oxoglutarate + L-Valine ⇌ L-Glutamate + 3-Methyl-2-oxobutanoate in the cytosol. L-Valine:2-oxoglutarate aminotransferase (EC 2.6.1.42, 2.6.1.6), encoded by NCTC7364_RS00450.
- 2-Oxoglutarate + L-Leucine ⇌ L-Glutamate + 4MOP in the cytosol. L-Leucine:2-oxoglutarate aminotransferase (EC 2.6.1.42, 2.6.1.6, 2.6.1.67), encoded by NCTC7364_RS00450.
- H2O + Methacrylyl-CoA ⇌ (S)-3-Hydroxyisobutyryl-CoA in the cytosol. (S)-3-Hydroxyisobutyryl-CoA hydro-lyase (EC 4.2.1.17), encoded by NCTC7364_RS13125 and NCTC7364_RS04465 and NCTC7364_RS14980.
- 2-methyl-3-hydroxy-butyryl-CoA ⇌ H2O + Tiglyl-CoA in the cytosol. (2S,3S)-3-Hydroxy-2-methylbutanoyl-CoA hydro-liase (EC 4.2.1.17), encoded by NCTC7364_RS04465 and NCTC7364_RS14980 and NCTC7364_RS13125.